One subsystem of SRR9205783.asm1 (Gibbons-Lab/2021_microbiome_course_data), a genome-scale metabolic model of an organism or community that the file does not name: 20 reactions and 7 genes.
The model file names no subsystems; reactions are grouped by the subsystem or pathway that their identifiers have in BiGG, VMH, KEGG or MetaCyc, so a group may be only a fragment of its pathway.

- Cytidine + DATP -> CMP + DADP + H+ in the cytosol. DATP:cytidine 5'-phosphotransferase (EC 2.7.1.48), encoded by k141_128_22. KEGG R01548; MetaNetX MNXR97172.
- DATP + Uridine -> DADP + H+ + UMP in the cytosol. DATP:uridine 5'-phosphotransferase (EC 2.7.1.48), encoded by k141_128_22. KEGG R01549; MetaNetX MNXR97177.
- DCMP + H2O + H+ -> DUMP + Ammonium in the cytosol. DCMP deaminase (EC 3.5.4.12), encoded by k141_13_14 or k141_35_38. Rhea 22924, 22925; KEGG R01663; MetaNetX MNXR97185.
- Cytidine + DGTP -> CMP + DGDP + H+ in the cytosol. DGTP:cytidine 5'-phosphotransferase (EC 2.7.1.48), encoded by k141_128_22. KEGG R02091; MetaNetX MNXR97326.
- DGTP + Uridine -> DGDP + H+ + UMP in the cytosol. DGTP:uridine 5'-phosphotransferase (EC 2.7.1.48), encoded by k141_128_22. KEGG R01880; MetaNetX MNXR97351.
- 5,6-dihydrouracil + H2O -> N-Carbamoyl-beta-alanine + H+ in the cytosol. Dihydropyrimidinase (EC 3.5.2.2), no gene assigned. Rhea 16121, 16122; KEGG R02269; MetaNetX MNXR97432.
- N-Carbamoyl-beta-alanine + H2O + 2 H+ -> Beta-Alanine + CO2 + Ammonium in the cytosol. Beta-ureidopropionase (EC 3.5.1.6), encoded by k141_100_96. Rhea 11184, 11185; KEGG R00905; MetaNetX MNXR96347.
- Cytidine + DTTP -> CMP + DTDP + H+ in the cytosol. DTTP:cytidine 5'-phosphotransferase (EC 2.7.1.48), encoded by k141_128_22. KEGG R02096; MetaNetX MNXR97808.
- DTTP + Uridine -> DTDP + H+ + UMP in the cytosol. DTTP:uridine 5'-phosphotransferase (EC 2.7.1.48), encoded by k141_128_22. KEGG R02097; MetaNetX MNXR97811.
- CTP + Reduced FMN -> DCTP + FMN C17H19N4O9P + H2O in the cytosol. RNTR3_2, encoded by k141_74_69.
- Cytidine + DCTP -> CMP + DCDP + H+ in the cytosol. DCTP:cytidine 5'-phosphotransferase (EC 2.7.1.48), encoded by k141_128_22. KEGG R02371; MetaNetX MNXR97200.
- DCTP + Uridine -> DCDP + H+ + UMP in the cytosol. DCTP:uridine 5'-phosphotransferase (EC 2.7.1.48), encoded by k141_128_22. KEGG R02327; MetaNetX MNXR97206.
- Reduced FMN + UTP -> DUTP + FMN C17H19N4O9P + H2O in the cytosol. RNTR4_2, encoded by k141_74_69.
- Cytidine + DUTP <-> CMP + DUDP + H+ in the cytosol. DUTP:cytidine 5'-phosphotransferase (EC 2.7.1.48), encoded by k141_128_22. KEGG R02372; MetaNetX MNXR97821.
- DUTP + Uridine -> DUDP + H+ + UMP in the cytosol. DUTP:uridine 5'-phosphotransferase (EC 2.7.1.48), encoded by k141_128_22. KEGG R02332; MetaNetX MNXR97823.
- Cytidine + UTP -> CMP + H+ + UDP in the cytosol. UTP:cytidine 5'-phosphotransferase (EC 2.7.1.48), encoded by k141_128_22. KEGG R00516; MetaNetX MNXR105173.
- Uridine + UTP -> H+ + UDP + UMP in the cytosol. UTP:uridine 5'-phosphotransferase (EC 2.7.1.48), encoded by k141_128_22. KEGG R00967; MetaNetX MNXR105177.
- Cytidine + ITP -> CMP + H+ + IDP in the cytosol. ITP:cytidine 5'-phosphotransferase (EC 2.7.1.48), encoded by k141_128_22 or k141_62_80. KEGG R00962; MetaNetX MNXR100885.
- H+ + IDP + Phosphoenolpyruvate -> ITP + Pyruvate in the cytosol. Pyruvate kinase(5) (EC 2.7.1.40), encoded by k141_115_16. KEGG R00724; MetaNetX MNXR103374.
- ITP + Uridine -> H+ + IDP + UMP in the cytosol. Uridine kinase (ITP:Uridine) (EC 2.7.1.48), encoded by k141_128_22 or k141_62_80. KEGG R00970; MetaNetX MNXR105164.

Subsystem: Pyrimidine metabolism